Cholesterol metabolism in Burkholderiales bacterium YL45
Subsystem of AGORA2 Burkholderiales bacterium YL45, a genome-scale metabolic model of Burkholderiales bacterium YL45, version 2.01. It holds 4 reactions and 3 genes.

1. Dimethylallyltranstransferase (DMATT), EC 2.5.1.1
   Dimethylallyl diphosphate + Isopentenyl diphosphate => Geranyl diphosphate + Diphosphate  (cytosol)
   Genes: A4V04_RS11700 and unknown gene and (A4V04_RS05345 or A4V04_RS11700) and A4V04_RS11700
   Rhea 22411; KEGG R01658; MetaNetX MNXR97512

2. Geranyltranstransferase (GRTT), EC 2.5.1.10
   Geranyl diphosphate + Isopentenyl diphosphate => Farnesyl diphosphate + Diphosphate  (cytosol)
   Genes: unknown gene and A4V04_RS11700 and (A4V04_RS11700 or A4V04_RS05345) and A4V04_RS11700
   Rhea 19364; KEGG R02003; MetaNetX MNXR99634

3. Farnesyltranstransferase (FRTT), EC 2.5.1.29
   Farnesyl diphosphate + Isopentenyl diphosphate => 2-trans,6-trans,10-trans-geranylgeranyl diphosphate(3-) + Diphosphate  (cytosol)
   Genes: A4V04_RS11700
   MetaNetX MNXR55435

4. Farnesyltranstransferase (Trans, Trans, Cis-Geranylgeranyl Diphosphate-Generating) (FT), EC 2.5.1.-
   Farnesyl diphosphate + Isopentenyl diphosphate => Diphosphate + trans,trans,cis-Geranylgeranyl diphosphate  (cytosol)
   Genes: A4V04_RS05885
   MetaNetX MNXR99666

Genes: A4V04_RS11700, A4V04_RS05345, A4V04_RS05885